BiGGr 562_15191: Glutamate metabolism
Organism: Escherichia coli (genome 562.15191)
4 reactions and 6 genes.
The model file names no subsystems; reactions are grouped by the subsystem or pathway that their identifiers have in BiGG, VMH, KEGG or MetaCyc, so a group may be only a fragment of its pathway.

- L-glutamine + H2O -> L-glutamate(1-) + ammonium in the periplasm. glutaminase (EC 1.4.1.13, 1.4.7.1, 3.5.1.2), encoded by GHDKKOLI_03195. Rhea 15889.
- L-glutamate(1-) + hydron -> gamma-aminobutyric acid + CO2 in the cytosol. Glutamate Decarboxylase (EC 4.1.1.15), encoded by GHDKKOLI_03856 or GHDKKOLI_01752. Rhea 17785.
- 2-oxoglutarate(2-) + L-glutamine + hydron + NADPH(4-) -> 2 L-glutamate(1-) + NADP(3-) in the cytosol. glutamate synthase (NADPH) (EC 1.4.1.13), encoded by GHDKKOLI_03520 and GHDKKOLI_03519. Rhea 15501.
- ATP(4-) + L-glutamate(1-) + ammonium -> ADP(3-) + L-glutamine + hydron + phosphate in the cytosol. glutamine synthetase (EC 6.3.1.2), encoded by GHDKKOLI_04208. Rhea 16169.